One subsystem of ec042 (PaulineGHG/aucomana), a genome-scale metabolic model of an organism or community that the file does not name: 4 reactions and 5 genes.

1. bifunctional protein [includes: biotin operon repressor; biotin-[acetyl-CoA-carboxylase] synthetase]
   a [biotin carboxyl-carrier protein]-L-lysine + biotin + ATP => AMP + a [biotin carboxyl-carrier protein]-N6-biotinyl-L-lysine + H+ + diphosphate  (cytosol)
   Genes: EC042_4345

2. RXN-7101
   2 a [biotin carboxyl-carrier protein]-N6-biotinyl-L-lysine => a [biotin carboxyl-carrier-protein dimer]-N6-biotinyl-L-lysine  (cytosol)

3. biotin carboxylase (acetyl-CoA carboxylase subunit A)
   a [biotin carboxyl-carrier-protein dimer]-N6-biotinyl-L-lysine + hydrogencarbonate + ATP => phosphate + a [carboxyl-carrier protein dimer]-N6-carboxybiotinyl-L-lysine + ADP + H+  (cytosol)
   Genes: EC042_3539

4. acetyl-coenzyme A carboxylase carboxyl transferase beta subunit
   acetyl-CoA + a [carboxyl-carrier protein dimer]-N6-carboxybiotinyl-L-lysine => malonyl-CoA + a [biotin carboxyl-carrier-protein dimer]-N6-biotinyl-L-lysine  (cytosol)
   Genes: (EC042_2557) or (EC042_0183) or (EC042_2560) or (EC042_3539)

Genes: EC042_3539, EC042_4345, EC042_2557, EC042_0183, EC042_2560

Subsystem: biotin-carboxyl carrier protein assembly